One subsystem of B_fragilis_HM_713 (behzadk/ParaGEM), a genome-scale metabolic model of an organism or community that the file does not name: 5 reactions and 4 genes.
The model file names no subsystems; reactions are grouped by the subsystem or pathway that their identifiers have in BiGG, VMH, KEGG or MetaCyc, so a group may be only a fragment of its pathway.

1. Flavodoxin : nadp reductase
   2 Flavodoxin reduced + H+ + Nicotinamide adenine dinucleotide - reduced + 2 Nicotinamide adenine dinucleotide phosphate <=> 2 Flavodoxin semi oxidized + Nicotinamide adenine dinucleotide + 2 Nicotinamide adenine dinucleotide phosphate - reduced  (cytosol)

2. Ferredoxin NADPH linked hydrogenase
   2 H2 + Nicotinamide adenine dinucleotide phosphate + Ferredoxin (oxidized form 4:2) <=> 3 H+ + Nicotinamide adenine dinucleotide phosphate - reduced + Ferredoxin (reduced form 4:2)  (cytosol)

3. Rubredoxin oxidoreductase
   Nicotinamide adenine dinucleotide - reduced + 2 Rubredoxin oxidized => H+ + Nicotinamide adenine dinucleotide + 2 Rubredoxin reduced  (cytosol)
   Genes: (EIY48388_1 and EIY50979_1) or (EIY50979_1 and EIY53142_1)

4. Cytochrome b Cytochrome c electron transfer
   Ferrocytochrome c C42H53FeN8O6S2 + Ferricytochrome c <=> Ferricytochrome b + Ferrocytochrome C  (cytosol)
   Genes: EIY44121_1

5. Cytochrome b Menaquinone oxidoreductase
   Menaquinol 8 [cytosol] + 2 Ferricytochrome b [cytosol] => Menaquinone 8 [cytosol] + 2 H+ [periplasm] + 2 Ferrocytochrome c C42H53FeN8O6S2 [cytosol]

Genes: EIY44121_1, EIY48388_1, EIY50979_1, EIY53142_1

Subsystem: Energy Metabolism